One subsystem of Enterobacter-Hormaechei (paromita98/RECONSTRUCTION-OF-GENOME-SCALE-METABOLIC-MODEL), a genome-scale metabolic model of Enterobacter hormaechei: 11 reactions and 5 genes.

1. sucrose glucohydrolase, EC 3.2.1.20
   H2O + Sucrose => D-Glucose + D-Fructose  (cytosol)
   Genes: NZ_CP035385_1_2401701_2400298 or NZ_CP035385_1_987875_989683

2. ATP:D-fructose 1-phosphotransferase, EC 2.7.1.3
   ATP + D-Fructose => H+ + ADP + D-fructose-1-phosphate  (cytosol)

3. D-Fructose 1-phosphate D-glyceraldehyde-3-phosphate-lyase, EC 4.1.2.13, 4.1.2.7
   D-fructose-1-phosphate <=> Glycerone-phosphate + D-Glyceraldehyde  (cytosol)
   Genes: NZ_CP035385_1_3135763_3134714

4. D-glyceraldehyde-3-phosphate aldose-ketose-isomerase, EC 5.3.1.1
   Glyceraldehyde3-phosphate <=> Glycerone-phosphate  (cytosol)
   Genes: NZ_CP035385_1_4726600_4727310

5. D-fructose-1,6-bisphosphate D-glyceraldehyde-3-phosphate-lyase (glycerone-phosphate-forming), EC 4.1.2.13, 4.1.2.7
   D-fructose-1,6-bisphosphate <=> Glycerone-phosphate + Glyceraldehyde3-phosphate  (cytosol)
   Genes: NZ_CP035385_1_3135763_3134714

6. Sedoheptulose 1,7-bisphosphate D-glyceraldehyde-3-phosphate-lyase, EC 4.1.2.13, 4.1.2.7
   Sedoheptulose 1,7-bisphosphate <=> Glycerone-phosphate + D-Erythrose4-phosphate  (cytosol)
   Genes: NZ_CP035385_1_3135763_3134714

7. beta-D-fructose-1,6-bisphosphate D-glyceraldehyde-3-phosphate-lyase (glycerone-phosphate-forming), EC 4.1.2.13, 4.1.2.7
   1,6-di-O-phosphonato-beta-D-fructofuranose <=> Glycerone-phosphate + Glyceraldehyde3-phosphate  (cytosol)
   Genes: NZ_CP035385_1_3135763_3134714

8. ATP:D-glyceraldehyde 3-phosphotransferase, EC 2.7.1.28
   ATP + D-Glyceraldehyde => H+ + ADP + Glyceraldehyde3-phosphate  (cytosol)
   Genes: NZ_CP035385_1_4271061_4269427

9. ATP:sedoheptulose 1-phosphotransferase, EC 2.7.1.3
   ATP + Volemulose => ADP + Sedoheptulose 1-phosphate  (cytosol)

10. sucrose alpha-glucohydrolase, EC 3.2.1.26, 3.2.1.48
   H2O + Sucrose => ALPHA-D-GLUCOSE + FRUCTOSE  (cytosol)
   Genes: NZ_CP035385_1_2401701_2400298

11. ATP:sedoheptulose 1-phosphotransferase, EC 2.7.1.3
   ATP + beta-D-Sedoheptulose => ADP + Sedoheptulose 1-phosphate  (cytosol)

Subsystem: sucrose degradation V (sucrose alpha-glucosidase)